One subsystem of Gut microbiome atlas model msp_0247, a genome-scale metabolic model of [Clostridium] sp. 44 14 & CAG:277 (metagenomic species pangenome msp_0247): 11 reactions.
The model file names no subsystems; reactions are grouped by the subsystem or pathway that their identifiers have in BiGG, VMH, KEGG or MetaCyc, so a group may be only a fragment of its pathway.

1. Glycerol:NAD+ oxidoreductase, EC 1.1.1.1, 1.1.1.2, 1.1.1.21, 1.1.1.72
   NADH + H+ + D-Glyceraldehyde → NAD + Glycerol  (cytosol)

2. ATP:glycerol 3-phosphotransferase, EC 2.7.1.30
   ATP + Glycerol → ADP + Glycerol-3-phosphate  (cytosol)

3. acyl-CoA:sn-glycerol-3-phosphate 1-O-acyltransferase, EC 2.3.1.15
   Glycerol-3-phosphate + Acyl-CoA → CoA + 1-Acyl-sn-glycerol 3-phosphate  (cytosol)

4. 1-acylglycerol-3-phosphate O-acyltransferase, EC 2.3.1.51
   1-Acyl-sn-glycerol 3-phosphate + Acyl-CoA → CoA + 1,2-diacyl-sn-glycerol 3-phosphate  (cytosol)

5. Glycerol:NADP+ oxidoreductase, EC 1.1.1.1, 1.1.1.2, 1.1.1.21, 1.1.1.72
   NADPH + H+ + D-Glyceraldehyde → NADP + Glycerol  (cytosol)

6. propane-1,3-diol:NAD+ 1-oxidoreductase, EC 1.1.1.202
   NADH + H+ + 3-Hydroxypropanal → NAD + 1,3-Propanediol  (cytosol)

7. Phosphatidylglycerol:membrane-derived-oligosaccharide-D-glucose, EC 2.7.8.20
   Phosphatidylglycerol + Diglucosyl-diacylglycerol ⇌ 1,2-Diacyl-sn-glycerol + Glycerophosphoglycoglycerolipid  (cytosol)

8. ATP:1,2-diacylglycerol 3-phosphotransferase, EC 2.7.1.107
   ATP + 1,2-Diacyl-sn-glycerol → ADP + 1,2-diacyl-sn-glycerol 3-phosphate  (cytosol)

9. 1,2-Diacyl-sn-glycerol acylhydrolase, EC 3.1.1.3, 3.1.1.79
   H2O + 1,2-Diacyl-sn-glycerol → Carboxylic acid + H+ + Glyceride  (cytosol)

10. Glycerol-ester acylhydrolase, EC 3.1.1.23, 3.1.1.79
   H2O + Glyceride → Carboxylic acid + H+ + Glycerol  (cytosol)

11. Digalactosyl-diacylglycerol galactohydrolase, EC 3.2.1.22
   H2O + DGDG → Galactose + MGDG  (cytosol)

Subsystem: Glycerolipid metabolism